AGORA2 Peptoniphilus coxii DNF00729: Valine, leucine, and isoleucine metabolism
Organism: Peptoniphilus coxii DNF00729
18 reactions and 10 genes.
Reactions are grouped by the subsystem they have in other AGORA2 strains.

- (R)-2,3-Dihydroxy-3-methylpentanoate + NADP+ <-> (R)-3-Hydroxy-3-methyl-2-oxopentanoate + H+ + NADPH in the cytoplasm. (R)-2,3-Dihydroxy-3-methylpentanoate:NADP+ oxidoreductase (EC 1.1.1.86), encoded by HMPREF1863_RS06145. MetaNetX MNXR83171.
- (S)-2-Aceto-2-hydroxybutanoate <-> (R)-3-Hydroxy-3-methyl-2-oxopentanoate in the cytoplasm. (S)-2-Aceto-2-hydroxybutanoate isomerase (EC 1.1.1.86, 5.4.99.3), encoded by HMPREF1863_RS06145. MetaNetX MNXR76597.
- 2 isobutyryl-CoA(4-) + O2 -> 2 2-Methylprop-2-enoyl-CoA + 2 H2O in the cytoplasm. acyl-CoA dehydrogenase (Isobutiryl-CoA) (EC 1.3.8.1), encoded by HMPREF1863_RS01055 or HMPREF1863_RS09005 or HMPREF1863_RS04150 or HMPREF1863_RS02550. MetaNetX MNXR428.
- (R)-2,3-Dihydroxy-3-methylbutanoate -> 3-methyl-2-oxobutanoate + H2O in the cytoplasm. dihydroxy-acid dehydratase (2,3-dihydroxy-3-methylbutanoate) (EC 4.2.1.9), encoded by HMPREF1863_RS06140. MetaNetX MNXR68691.
- (R)-2,3-Dihydroxy-3-methylpentanoate -> 3-methyl-2-oxopentanoate + H2O in the cytoplasm. Dihydroxy-acid dehydratase (2,3-dihydroxy-3-methylpentanoate) (EC 4.2.1.9), encoded by HMPREF1863_RS06140. MetaNetX MNXR79704.
- 2-Oxoglutarate + L-isoleucine <-> 3-methyl-2-oxopentanoate + L-glutamate in the cytoplasm. Isoleucine Transaminase (EC 2.6.1.42), no gene assigned. Rhea 24804; KEGG R02199; MetaNetX MNXR96228.
- 3-methyl-2-oxopentanoate + CoA + NAD+ -> 2-methylbutanoyl-CoA(4-) + CO2 + NADH in the cytoplasm. 2-oxoisovalerate dehydrogenase (acylating; 3-methyl-2-oxopentanoate) (EC 1.2.1.25), no gene assigned. MetaNetX MNXR79602.
- 2 2-methylbutanoyl-CoA(4-) + O2 -> 2 2-methylcrotonoyl-CoA(4-) + 2 H2O in the cytoplasm. (S)-2-methylbutanoyl-CoA:oxygen 2,3-oxidoreductase (EC 1.3.8.1), encoded by HMPREF1863_RS00730 or HMPREF1863_RS02550 or HMPREF1863_RS04150 or HMPREF1863_RS09005 or HMPREF1863_RS01055. MetaNetX MNXR79601.
- 2-Oxoglutarate + L-leucine <-> 4-methyl-2-oxopentanoate + L-glutamate in the cytoplasm. Leucine Transaminase (EC 2.6.1.42, 2.6.1.6, 2.6.1.67), no gene assigned. Rhea 18324; KEGG R01090; MetaNetX MNXR96229.
- 4-methyl-2-oxopentanoate + CoA + NAD+ <-> CO2 + Isovaleryl-CoA + NADH in the cytoplasm. 2-oxoisovalerate dehydrogenase (acylating; 4-methyl-2-oxopentaoate) (EC 1.2.1.25), no gene assigned. MetaNetX MNXR3955.
- 3-hydroxy-2-methylpropanoate + NAD+ -> 2-methyl-3-oxopropanoate + H+ + NADH in the cytoplasm. 3 hydroxyisobutyrate dehydrogenase (EC 1.1.1.31), encoded by HMPREF1863_RS02585. MetaNetX MNXR2960.
- (R)-2,3-Dihydroxy-3-methylbutanoate + NADP+ <-> (S)-2-Acetolactate + H+ + NADPH in the cytoplasm. ketol-acid reductoisomerase (2,3-dihydroxy-3-methylbutanoate) (EC 1.1.1.86), encoded by HMPREF1863_RS06145. MetaNetX MNXR69294.
- (S)-2-Acetolactate + Thiamine diphosphate <-> Hydroxy ethyl Thiamin diphosphate + Pyruvate in the cytoplasm. 2-Acetolactate pyruvate-lyase (carboxylating) (EC 2.2.1.6), encoded by HMPREF1863_RS06155 and unknown gene. MetaNetX MNXR70454.
- 2-Oxobutanoate + Hydroxy ethyl Thiamin diphosphate <-> (S)-2-Aceto-2-hydroxybutanoate + Thiamine diphosphate in the cytoplasm. (S)-2-Aceto-2-hydroxybutanoate pyruvate-lyase (carboxylating) (EC 2.2.1.6), encoded by HMPREF1863_RS06155 and unknown gene. MetaNetX MNXR79679.
- H+ + Pyruvate + Thiamine diphosphate -> CO2 + Hydroxy ethyl Thiamin diphosphate in the cytoplasm. pyruvatethiamin diphosphate acetaldehydetransferase (EC 2.2.1.6), encoded by unknown gene and HMPREF1863_RS06155. MetaNetX MNXR73600.
- (S)-2-Acetolactate <-> 2-Oxo-3-hydroxyisovalerate in the cytoplasm. (S)-2-Acetolactate isomerase (EC 5.4.99.3, 1.1.1.86), encoded by HMPREF1863_RS06145. MetaNetX MNXR74397.
- (R)-2,3-Dihydroxy-3-methylbutanoate + NADP+ <-> 2-Oxo-3-hydroxyisovalerate + H+ + NADPH in the cytoplasm. ketol-acid reductoisomerase (2,3-dihydroxy-3-methylbutanoate) (EC 1.1.1.86), encoded by HMPREF1863_RS06145. MetaNetX MNXR74267.
- 2-methylacetoacetyl-CoA(4-) + CoA -> Acetyl-CoA + Propanoyl-CoA in the cytoplasm. 2-Methylacetyl-CoA thiolase (EC 2.3.1.16), encoded by HMPREF1863_RS01655. MetaNetX MNXR342.